EMBL GEMs Clostridioides mangenotii LM2: Purine and Pyrimidine Biosynthesis
Organism: Clostridioides mangenotii LM2
21 reactions and 20 genes.
The model file names no subsystems; reactions are grouped by the subsystem or pathway that their identifiers have in BiGG, VMH, KEGG or MetaCyc, so a group may be only a fragment of its pathway.

1. Adenylosuccinate synthase (ADSS), EC 6.3.4.4
   L-Aspartate + GTP + IMP -> N6-(1,2-Dicarboxyethyl)-AMP + GDP + 2 H+ + Phosphate  (cytosol)
   Genes: WP_027703197.1

2. Adenylsuccinate lyase (ADSL1r), EC 4.3.2.2
   N6-(1,2-Dicarboxyethyl)-AMP <-> AMP + Fumarate  (cytosol)
   Genes: WP_027701728.1

3. Adenylosuccinate lyase (ADSL2r), EC 4.3.2.2
   (S)-2-[5-Amino-1-(5-phospho-D-ribosyl)imidazole-4-carboxamido]succinate <-> 5-Amino-1-(5-Phospho-D-ribosyl)imidazole-4-carboxamide + Fumarate  (cytosol)
   Genes: WP_027701728.1

4. Phosphoribosylaminoimidazolecarboxamide formyltransferase (AICART), EC 2.1.2.3
   10-Formyltetrahydrofolate + 5-Amino-1-(5-Phospho-D-ribosyl)imidazole-4-carboxamide <-> 5-Formamido-1-(5-phospho-D-ribosyl)imidazole-4-carboxamide + 5,6,7,8-Tetrahydrofolate  (cytosol)
   Genes: WP_027702938.1

5. IMP cyclohydrolase (IMPC), EC 3.5.4.10
   H2O + IMP <-> 5-Formamido-1-(5-phospho-D-ribosyl)imidazole-4-carboxamide  (cytosol)
   Genes: WP_027702938.1

6. Phosphoribosylglycinamide formyltransferase (GARFT), EC 2.1.2.2
   10-Formyltetrahydrofolate + N1-(5-Phospho-D-ribosyl)glycinamide <-> N2-Formyl-N1-(5-phospho-D-ribosyl)glycinamide + H+ + 5,6,7,8-Tetrahydrofolate  (cytosol)
   Genes: WP_027702939.1

7. Phosphoribosylformylglycinamidine synthase (PRFGS), EC 6.3.5.3
   ATP + N2-Formyl-N1-(5-phospho-D-ribosyl)glycinamide + L-Glutamine + H2O -> ADP + 2-(Formamido)-N1-(5-phospho-D-ribosyl)acetamidine + L-Glutamate + H+ + Phosphate  (cytosol)
   Genes: WP_027702936.1

8. Phosphoribosylaminoimidazole synthase (PRAIS), EC 6.3.3.1
   ATP + 2-(Formamido)-N1-(5-phospho-D-ribosyl)acetamidine -> ADP + 5-amino-1-(5-phospho-D-ribosyl)imidazole + 2 H+ + Phosphate  (cytosol)
   Genes: WP_027702940.1

9. Phosphoribosylaminoimidazole carboxylase (AIRC2), EC 6.3.4.18
   5-amino-1-(5-phospho-D-ribosyl)imidazole + ATP + Bicarbonate -> 5-phosphoribosyl-5-carboxyaminoimidazole + ADP + H+ + Phosphate  (cytosol)
   Genes: WP_027702988.1

10. Phosphoribosylaminoimidazole carboxylase (mutase rxn) (AIRC3), EC 5.4.99.18
   5-amino-1-(5-phospho-D-ribosyl)imidazole-4-carboxylate <-> 5-phosphoribosyl-5-carboxyaminoimidazole  (cytosol)
   Genes: WP_027702988.1

11. Aspartate carbamoyltransferase (ASPCT), EC 2.1.3.2
   L-Aspartate + Carbamoyl phosphate -> N-Carbamoyl-L-aspartate + H+ + Phosphate  (cytosol)

12. Dihydroorotase (DHORTS), EC 3.5.2.3
   (S)-Dihydroorotate + H2O <-> N-Carbamoyl-L-aspartate + H+  (cytosol)
   Genes: WP_027701877.1 or WP_027703040.1

13. Dihydroorotic acid (menaquinone-8) (DHORD5)
   (S)-Dihydroorotate + Menaquinone 8 -> Menaquinol 8 + Orotate  (cytosol)
   Genes: WP_027702999.1 and WP_027703000.1

14. Orotate phosphoribosyltransferase (ORPT), EC 2.4.2.10
   Orotidine 5'-phosphate + Diphosphate <-> Orotate + 5-Phospho-alpha-D-ribose 1-diphosphate  (cytosol)
   Genes: WP_027702998.1

15. Glutamine phosphoribosyldiphosphate amidotransferase (GLUPRT), EC 2.4.2.14
   L-Glutamine + H2O + 5-Phospho-alpha-D-ribose 1-diphosphate -> L-Glutamate + Diphosphate + 5-Phospho-beta-D-ribosylamine  (cytosol)
   Genes: WP_027702941.1

16. Phosphoribosylglycinamide synthase (PRAGSr), EC 6.3.4.13
   ATP + Glycine + 5-Phospho-beta-D-ribosylamine <-> ADP + N1-(5-Phospho-D-ribosyl)glycinamide + H+ + Phosphate  (cytosol)
   Genes: WP_027702937.1

17. IMP dehydrogenase (IMPD), EC 1.1.1.205
   H2O + IMP + NAD+ -> H+ + NADH + Xanthosine 5'-phosphate  (cytosol)
   Genes: WP_027700974.1 or WP_027702337.1

18. GMP synthase (GMPS2), EC 6.3.5.2
   ATP + L-Glutamine + H2O + Xanthosine 5'-phosphate -> AMP + L-Glutamate + GMP + 2 H+ + Diphosphate  (cytosol)
   Genes: WP_027702985.1

19. Guanylate kinase  GMPdATP (GK2), EC 2.7.4.8
   DATP + GMP <-> DADP + GDP  (cytosol)
   Genes: WP_027701533.1

20. Orotidine-5'-phosphate decarboxylase (OMPDC), EC 4.1.1.23
   H+ + Orotidine 5'-phosphate -> CO2 + UMP  (cytosol)
   Genes: WP_027703102.1

21. Phosphoribosylaminoimidazolesuccinocarboxamide synthase (PRASCSi), EC 6.3.2.6
   5-amino-1-(5-phospho-D-ribosyl)imidazole-4-carboxylate + L-Aspartate + ATP -> (S)-2-[5-Amino-1-(5-phospho-D-ribosyl)imidazole-4-carboxamido]succinate + ADP + H+ + Phosphate  (cytosol)
   Genes: WP_027702942.1

Genes: WP_027701728.1, WP_027703197.1, WP_027702938.1, WP_027702988.1, WP_027702999.1, WP_027703000.1, WP_027701877.1, WP_027703040.1, WP_027702939.1, WP_027701533.1, WP_027702941.1, WP_027702985.1, WP_027700974.1, WP_027702337.1, WP_027703102.1, WP_027702998.1, WP_027702937.1, WP_027702940.1, WP_027702942.1, WP_027702936.1